Organism: Bos taurus
Category: Metabolite Pathway / Metabolic
Propagated by homology from SMP0034213

Description:
A triglyceride (TG, triacylglycerol, TAG, or triacylglyceride) is an ester derived from glycerol and three fatty acids. Triglycerides are the main constituents of body fat in humans and other animals, as well as vegetable fat. They are also present in the blood to enable the bidirectional transference of adipose fat and blood glucose from the liver, and are a major component of human skin oils (Wikipedia). De novo biosynthesis of triglycerides is also known as the phosphatidic acid pathway, and it is mainly associated with the liver and adipose tissue. All membrane-localized enzymes are coloured dark green in the image. First, dihydroxyacetone phosphate (or glycerone phosphate) from glycolysis is used by the cytosolic enzyme glycerol-3-phosphate dehydrogenase [NAD(+)] to synthesize sn-glycerol 3-phosphate. Second, the mitochondrial outer membrane enzyme glycerol-3-phosphate acyltransferase esterifies an acyl-group to the sn-1 position of sn-glycerol 3-phosphate to form 1-acyl-sn-glycerol 3-phosphate (lysophosphatidic acid or LPA). The next three steps are localized to the endoplasmic reticulum membrane. The enzyme 1-acyl-sn-glycerol-3-phosphate acyltransferase converts LPA into phosphatidic acid (1,2-diacyl-sn-glycerol 3-phosphate) by esterifying an acyl-group to the sn-2 position of the glycerol backbone. Next, magnesium-dependent phosphatidate phosphatase catalyzes the conversion of phosphatidic acid into diacylglycerol. Last, the enzyme diacylglycerol O-acyltransferase synthesizes triacylglycerol from diacylglycerol and a fatty acyl-CoA.

Steps:
1. NADH + Dihydroxyacetone phosphate + Hydrogen Ion => NAD + Glycerol 3-phosphate; catalyst: Glycerol-3-phosphate dehydrogenase [NAD(+)], cytoplasmic (GPD1)
2. Eicosanoyl-CoA + Glycerol 3-phosphate => Coenzyme A + LPA(20:0/0:0); catalyst: Dihydroxyacetone phosphate acyltransferase (GNPAT)
3. Transport: LPA(20:0/0:0) [Mitochondrial Outer Membrane] => LPA(20:0/0:0) [Endoplasmic Reticulum Membrane]
4. LPA(20:0/0:0) + Isohexadecanoyl-CoA => Coenzyme A + PA(20:0/i-16:0); catalyst: 1-acyl-sn-glycerol-3-phosphate acyltransferase alpha (AGPAT1)
5. PA(20:0/i-16:0) + Water => DG(20:0/i-16:0/0:0) + Phosphate; catalyst: Lipin 1 (LPIN1)
6. DG(20:0/i-16:0/0:0) + Isodocosanoyl-CoA => Coenzyme A + TG(20:0/i-16:0/i-22:0); catalyst: Diacylglycerol O-acyltransferase 1 (DGAT1)

Linked pathways:
Glycolysis via Dihydroxyacetone phosphate

Proteins:
Glycerol-3-phosphate dehydrogenase [NAD(+)], cytoplasmic (GPD1, Q5EA88); Dihydroxyacetone phosphate acyltransferase (GNPAT, A4IF87); Lipin 1 (LPIN1, E1BPE8); Diacylglycerol O-acyltransferase 1 (DGAT1, Q8MK44); 1-acyl-sn-glycerol-3-phosphate acyltransferase alpha (AGPAT1, Q95JH2)

Metabolites:
Coenzyme A; DG(20:0/i-16:0/0:0); Dihydroxyacetone phosphate; Eicosanoyl-CoA; Glycerol 3-phosphate; Hydrogen Ion; Isodocosanoyl-CoA; Isohexadecanoyl-CoA; LPA(20:0/0:0); NAD; NADH; PA(20:0/i-16:0); Phosphate; TG(20:0/i-16:0/i-22:0); Water

References:
PMID 8944226, PMID 16305752, PMID 11860120, PMID 19393038, PMID 11827942, PMID 12077321

Pathway: De Novo Triacylglycerol Biosynthesis TG(20:0/i-16:0/i-22:0) (SMP0109407, PW110450)